One subsystem of SRR9220573.asm1 (Gibbons-Lab/2021_microbiome_course_data), a genome-scale metabolic model of an organism or community that the file does not name: 6 reactions and 9 genes.
The model file names no subsystems; reactions are grouped by the subsystem or pathway that their identifiers have in BiGG, VMH, KEGG or MetaCyc, so a group may be only a fragment of its pathway.

1. 4HGLSD, EC 1.2.1.88
   L 4 Hydroxyglutamate semialdehyde + H2O + Nicotinamide adenine dinucleotide <-> L erythro 4 Hydroxyglutamate + 2 H+ + Nicotinamide adenine dinucleotide - reduced  (cytosol)
   Genes: k141_36_130

2. Dehydroglycine Hydratase
   Dehydroglycine + H2O + H+ -> Glyoxylate + Ammonium  (cytosol)
   Genes: none (spontaneous)

3. Glyoxalate carboligase, EC 4.1.1.47
   2 Glyoxylate + H+ -> 2-Hydroxy-3-oxopropanoate + CO2  (cytosol)
   Genes: k141_10_27

4. Glycolate dehydrogenase (NAD), EC 1.1.1.26, 1.1.1.29, 1.1.1.79
   Glyoxylate + H+ + Nicotinamide adenine dinucleotide - reduced -> Glycolate + Nicotinamide adenine dinucleotide  (cytosol)
   Genes: k141_16_148 or k141_32_383 or k141_36_138 or k141_39_204

5. Glycolate dehydrogenase (NADP), EC 1.1.1.79
   Glyoxylate + H+ + Nicotinamide adenine dinucleotide phosphate - reduced -> Glycolate + Nicotinamide adenine dinucleotide phosphate  (cytosol)
   Genes: k141_36_138 or k141_39_204

6. Glycerate kinase, EC 2.7.1.31
   ATP + (R)-Glycerate -> 3-Phospho-D-glycerate + ADP + H+  (cytosol)
   Genes: k141_16_327 or k141_27_19 or k141_32_382

Subsystem: Glyoxylate Metabolism